miBC2022_Pumilibacter_muris_CLA_AA_M08-draft (thh32/MiMiC2): cyanide detoxification I
Organism: an organism or community that the file does not name
3 reactions and 1 gene.

1. Cysteine hydrogen-sulfide-lyase (adding HCN) (rxn02041_c0), EC 4.4.1.9
   HCN + Cysteine ⇌ H+ + H2S + L-3-Cyanoalanine  (cytosol)
   Genes: NODE_1_length_542186_cov_348.989008_125890_126816
   KEGG R02846, R03524; MetaNetX MNXR107771

2. L-cysteine hydrogen-sulfide-lyase (adding HCN) (rxn02516_c0), EC 4.4.1.9
   L-Cysteine + HCN → H+ + H2S + L-3-Cyanoalanine  (cytosol)
   Genes: NODE_1_length_542186_cov_348.989008_125890_126816
   KEGG R02846, R03524; MetaNetX MNXR107771

3. Cysteine hydrogen-sulfide-lyase (adding HCN) (rxn15370_c0), EC 4.4.1.9
   HCN + D-Cysteine → H+ + H2S + L-3-Cyanoalanine  (cytosol)
   Genes: NODE_1_length_542186_cov_348.989008_125890_126816